47770.632 (emmamglass/ProbioticsAndWomensHealth): Reactions with no subsystem
Organism: Lactobacillus crispatus
89 reactions and 71 genes.
The model names genes by KEGG entries, such as lcr:LCRIS_00184. These are probably homologs, not this organism's own genes.

1. N-Acetylmuramoyl-Ala amidohydrolase (rxn02875_c), EC 3.5.1.28
   N-Acetylmuramoyl-Ala + H2O <=> N-Acetyl-D-muramoate + L-Alanine  (cytosol)
   Genes: lcr:LCRIS_00184 or cno:NT01CX_2157 or lae:LBAT_0196 or lhe:lhv_0191 or lde:LDBND_0216 or vac:E4Z98_02665 or gsn:YC6258_02344 or roc:HF520_02550 or carc:NY10_944 or lbu:LBUL_0199 or stc:str2006 or ldb:Ldb0225 or sang:SAIN_1206 or bcq:BCQ_2919 or lkl:DKL58_08265

2. Protein biosynthesis (protein_rxn)
   0.05 L-Histidine + 0.5 L-Isoleucine + 0.5 L-Leucine + 0.05 L-Tryptophan + 0.5 L-Valine + 0.5 L-Alanine + 0.25 L-Arginine + 0.5 L-Asparagine + 0.5 L-Aspartate + 0.05 L-Cysteine + 0.25 L-Glutamine + 0.5 L-Glutamate + 0.5 Glycine + 0.5 L-Lysine + 0.25 L-Methionine + 0.5 L-Phenylalanine + 0.25 L-Proline + 0.5 L-Serine + 0.5 L-Threonine + 0.25 L-Tyrosine + H2O + 20 ATP => Protein biosynthesis + 20 ADP + 20 Phosphate  (cytosol)

3. Biomass Reaction (biomass_GmPos)
   0.4 Protein biosynthesis + 0.15 RNA transcription + 0.05 DNA replication + 0.05 Lipid + 0.2 Cell Wall polymer + 0.2 Cofactor Pool + 20 H2O + 20 ATP => Biomass + 20 ADP + 20 Phosphate  (cytosol)

4. 6-Phospho-Beta-D-Glucosyl-(1->4)-D-Glucose 6-Phosphoglucohydrolase (rxn15078_c), EC 3.2.1.86
   cellobiose 6-phoshate + H2O <=> beta-D-Glucose + beta-D-Glucose 6-phosphate  (cytosol)
   Genes: lam:LA2_04660 or lcr:LCRIS_00888 or lcr:LCRIS_00895 or lcr:LCRIS_00731

5. ATP:adenylylsulfate 3'-phosphotransferase (rxn03372_c), EC 2.7.1.25
   Adenylylselenate + ATP <=> 3'-Phosphoadenylylselenate + ADP + H+  (cytosol)
   Genes: gak:X907_0578 or bsym:CIT39_26695 or rpe:RPE_1761 or cad:Curi_c25190 or brs:S23_10390

6. Citrate Oxaloacetate-Lyase (Forming Acetate From The Pro-S Carboxymethyl Group Of Citrate) (rxn00265_c), EC 4.1.3.6
   Citrate <=> Acetate + Oxaloacetate  (cytosol)
   Genes: lcr:LCRIS_00971 or lcr:LCRIS_00970 or lcr:LCRIS_00969

7. Acetate:citrate-(pro-3S)-lyase(thiol-form) ligase (AMP-forming) (rxn06694_c), EC 6.2.1.22
   Citrate (pro-3S)-lyase (thiol form) + ATP + Acetate <=> Citrate (pro-3S)-lyase (acetyl form) + PPi + AMP + H+  (cytosol)
   Genes: lcr:LCRIS_00968

8. ATP:N-acetyl-D-glucosamine 1-phosphotransferase (rxn15882_c), EC 2.7.1.162
   ATP + N-Acetyl-beta-D-glucosamine <=> 2-acetamido-2-deoxy-1-O-phosphonato-alpha-D-glucopyranose + ADP + H+  (cytosol)
   Genes: mro:MROS_1678 or rva:Rvan_3095

9. 3'(2'),5'-BISPHOSPHATE-NUCLEOTIDASE-RXN (rxn32810_c), EC 3.1.3.7
   Adenosine 3-5-bisphosphate + H2O => Phosphate + AMP  (cytosol)
   Genes: dtu:Dtur_1211 or dal:Dalk_2742 or lcr:LCRIS_00412 or aae:aq_1630 or pri:PRIO_2916

10. R05617_c (rxn31476_c)
   14 Farnesylfarnesylgeraniol + 37 1-4-Dihydroxy-2-naphthoate <=> 47 2dmmq7 + 27 CO2 + 14 PPi + 135 H+  (cytosol)
   Genes: lcr:LCRIS_01619 or lcr:LCRIS_01634

11. Pled (rxn26310_c), EC 2.7.7.65
   2 GTP <=> cdiGMP + 2 PPi + 2 H+  (cytosol)
   Genes: mbu:Mbur_1899 or gba:J421_2715 or mbu:Mbur_2108

12. glutathione-disulfide reductase (rxn34789_c), EC 1.8.1.7
   NADH + H+ + Oxidized glutathione <=> NAD + 2 GSH  (cytosol)
   Genes: llm:llmg_2331

13. [enzyme]-S-sulfanylcysteine:tRNA-uridine sulfurtransferase(ATP-hydrolysing) (rxn14132_c), EC 2.8.1.4
   tRNA uridine + C15812 + ATP <=> tRNA containing s2U + C15811 + PPi + AMP  (cytosol)
   Genes: lcr:LCRIS_00842

14. Melibiose Galactohydrolase (Glc-A) (rxn34775_c)
   H2O + Melibiose <=> Galactose + ALPHA-D-GLUCOSE  (cytosol)
   Genes: lam:LA2_08280

15. B-Galactosidase (rxn29965_c), EC 3.2.1.108, 3.2.1.23
   D-Glucose + Galactose => LACT + H2O  (cytosol)
   Genes: lrs:PX52LOC_03356 or lai:LAC30SC_08105 or lcr:LCRIS_01417

16. Glucose 6-Phosphate Dehydrogenase (G6P-A) (rxn35355_c), EC 1.1.1.49
   NADP + 6-O-phosphonato-alpha-D-glucopyranose <=> NADPH + H+ + 6-phospho-D-glucono-1-5-lactone  (cytosol)
   Genes: lcr:LCRIS_00410

17. Hydrogen Sulfide Nadp Oxidoreductase (rxn31408_c)
   3 H2O + NADP + H2S <=> Sulfite + NADPH + 5 H+  (cytosol)
   Genes: aaz:ADJ80_06105 or rpc:RPC_0660

18. Amp,Sulfite:Thioredoxin-Disulfide Oxidoreductase(Adenosine-5'-Phosphosulfate-Forming) (rxn05256_c), EC 1.8.4.10
   APS + trdrd <=> AMP + H+ + Sulfite + trdox  (cytosol)

19. 2-dehydro-L-idonate:NADP+ 5-oxidoreductase (rxn15833_c), EC 1.1.1.274
   2-Dehydro-D-galactonate + NADP <=> 2,5-diketo-D-gluconate + NADPH + H+  (cytosol)
   Genes: keu:S101446_02031 or wko:WKK_03690 or rrt:4535765_02472 or lcr:LCRIS_00560

20. Atp:L-Selenomethione S-Adenosyltransferase (rxn03264_c), EC 2.5.1.6
   Selenomethionine + H2O + ATP <=> Se-Adenosylselenomethionine + Phosphate + PPi + H+  (cytosol)
   Genes: lcr:LCRIS_01647

21. Reduced-Riboflavin:Nad+ Oxidoreductase (rxn08521_c), EC 1.5.1.30, 1.5.1.41
   NADH + 2 H+ + Riboflavin <=> Reduced riboflavin + NAD  (cytosol)
   Genes: lcr:LCRIS_01858 or lcr:LCRIS_01859

22. Fadh2:Nad+ Oxidoreductase (rxn08458_c), EC 1.5.1.37
   NADH + FAD + H+ <=> FADH2 + NAD  (cytosol)
   Genes: lcr:LCRIS_01858 or lcr:LCRIS_01859

23. Cyanoglycoside glucohydrolase (rxn32425_c), EC 3.2.1.21
   Cyanoglycoside + H2O <=> Cyanohydrin + D-Glucose  (cytosol)
   Genes: noa:BKM31_32915 or lxy:O159_27230

24. Fructokinase (rxn33497_c), EC 2.7.1.1, 2.7.1.4
   ATP + D-Fructose <=> D-fructose-6-phosphate + ADP + H+  (cytosol)
   Genes: lcr:LCRIS_00018

25. CTP:tRNA cytidylyltransferase (rxn16221_c), EC 2.7.7.72
   tRNA with a 3' cytidine + CTP <=> tRNA with a 3' CC + PPi + H+  (cytosol)
   Genes: lcr:LCRIS_01046 or lai:LAC30SC_04890

26. ATP:tRNA adenylyltransferase (rxn16223_c), EC 2.7.7.72
   tRNA with a 3' CC + ATP <=> tRNA with a 3' CCA end + PPi + H+  (cytosol)
   Genes: lcr:LCRIS_01046 or lai:LAC30SC_04890

27. rxn03282 (rxn03282_c), EC 1.1.1.1
   5beta-Cholestane-3alpha,7alpha,26-triol + NAD <=> 3alpha,7alpha-Dihydroxy-5beta-cholestan-26-al + NADH + H+  (cytosol)
   Genes: reh:H16_B1699

28. Glycodeoxycholate amidohydrolase (rxn03094_c), EC 3.5.1.24
   Glycodeoxycholate + H2O <=> Deoxycholate + Glycine  (cytosol)
   Genes: nsa:Nitsa_1273 or lcr:LCRIS_00906

29. Taurodeoxycholate amidohydrolase (rxn03095_c), EC 3.5.1.24
   Taurodeoxycholate + H2O <=> Taurine + Deoxycholate  (cytosol)
   Genes: nsa:Nitsa_1273 or lcr:LCRIS_00906

30. Monocarboxylic acid amide amidohydrolase (rxn06522_c), EC 3.5.1.4
   Monocarboxylic acid amide + H2O <=> NH3 + Carboxylic acid  (cytosol)
   Genes: lagg:B0E33_10030

31. Acylphosphatase (rxn34191_c), EC 3.6.1.7
   H2O + 1,3-Bisphospho-D-glycerate => Phosphate + H+ + 3-Phosphoglycerate  (cytosol)
   Genes: lcr:LCRIS_01493

32. UDP-glucose:ditrans,octacis-undecaprenyl-phosphate glucose phosphotransferase (rxn16485_c), EC 2.7.8.31
   (2Z,6Z,10Z,14Z,18Z,22Z,26Z,30Z,34E,38E)-3,7,11,15,19,23,27,31,35,39,43-undecamethyltetratetraconta-2,6,10,14,18,22,26,30,34,38,42-undecaen-1-yl phosphate + UDP-glucose <=> alpha-D-Glucopyranosyl-diphospho-ditrans,octacis-undecaprenol + UMP  (cytosol)
   Genes: hmu:Hmuk_1450

33. NADH:(quinone-acceptor) oxidoreductase (rxn06429_c), EC 1.6.5.2
   Vitamin K + NADH + H+ <=> Reduced Vitamin K + NAD  (cytosol)
   Genes: lac:LBA1001

34. GDP-mannose:D-Glc-beta-(1->4)-Glc-alpha-1-diphospho-ditrans,octacis-undecaprenol 3-alpha-mannosyltransferase (rxn16581_c), EC 2.4.1.252
   D-Glc-beta-(1->4)-Glc-alpha-1-diphospho-ditrans,octacis-undecaprenol + GDP-mannose <=> D-Man-alpha-(1->3)-D-Glc-beta-(1->4)-D-Glc-alpha-1-diphospho-ditrans,octacis-undecaprenol + GDP  (cytosol)
   Genes: hmc:HYPMC_1765

35. Udp-Glucose:1,2-Diacyl-3-O-(Alpha-D-Glucopyranosyl)-Sn-Glycerol (1->2) Glucosyltransferase (rxn06869_c), EC 2.4.1.208
   1,2-Diacyl-3-O-(alpha-D-glucopyranosyl)-sn-glycerol + UDP-glucose <=> Glcalpha1->2Glcalpha1->3acyl2Gro + UDP  (cytosol)
   Genes: str:Sterm_3633

36. dTDPglucose 4-epimerase (rxn32605_c), EC 5.1.3.2
   dTDPglucose <=> dTDP-galactose  (cytosol)
   Genes: lcr:LCRIS_01418

37. 2-Oxoglutarate:NADP+ 2-oxidoreductase (CoA-succinylating) (rxn00197_c), EC 1.2.1.52
   NADP + CoA + 2-Oxoglutarate <=> Succinyl-CoA + NADPH + CO2  (cytosol)

38. rxn40643_c, EC 1.14.14.47
   3 Reduced-flavodoxins + 4 O2 + 2 L-Arginine + 4 H+ <=> 2 NO + 3 Oxidized-flavodoxins + 4 H2O + 2 Citrulline  (cytosol)

39. palmitoyl-UDP-glucosyltransferase (monoglucosyl) (rxn10280_c)
   1,2-Diacyl-sn-glycerol dihexadecanoyl + UDP-glucose <=> Monoglucosyl-1,2 dipalmitoylglycerol + UDP  (cytosol)

40. Lipid composition (lipid_rxn)
   0.005 Phosphatidylglycerophosphate ditetradecanoyl + 0.005 Phosphatidylglycerol dioctadecanoyl + 0.005 Diglucosyl-1,2 dipalmitoylglycerol + 0.005 Diglucosyl-1,2 dimyristoylglycerol + 0.005 Monoglucosyl-1,2 dimyristoylglycerol + 0.005 Phosphatidylglycerophosphate dihexadecanoyl + 0.005 Monoglucosyl-1,2 dipalmitoylglycerol => Lipid  (cytosol)

41. palmitoyl-UDP-glucosyltransferase (diglucosyl) (rxn10271_c)
   UDP-glucose + Monoglucosyl-1,2 dipalmitoylglycerol <=> UDP + Diglucosyl-1,2 dipalmitoylglycerol  (cytosol)

42. DNA replication (dna_rxn)
   dATP + 0.5 dCTP + TTP + 0.5 dGTP + 4 ATP + H2O => DNA replication + 4 ADP + 4 Phosphate + PPi  (cytosol)

43. Sodium Pump (rxn18910_c), EC 3.6.3.9, 7.2.2.l
   3 Na+ [extracellular] + H2O [extracellular] + ATP [cytosol] + 2 K+ [extracellular] <=> 2 K+ [cytosol] + 3 Na+ [cytosol] + ADP [cytosol] + Phosphate [cytosol] + H+ [cytosol]

44. L Glutamate Ferredoxin Oxidoreductase Transaminating (rxn31383_c)
   10 2-Oxoglutarate + 10 L-Glutamine + 20 H+ + 7 Reducedferredoxin <=> 20 L-Glutamate + 7 Oxidizedferredoxin  (cytosol)

45. E 4 Hydroxy 3 Methylbut 2 En 1 Yl Diphosphate Oxidized Ferredoxin Oxidoreductase Hydrating (rxn31548_c)
   10 H+ + 5 2-C-methyl-D-erythritol2-4-cyclodiphosphate + 2 Reducedferredoxin <=> 5 H2O + 5 1-Hydroxy-2-methyl-2-butenyl 4-diphosphate + 2 Oxidizedferredoxin  (cytosol)

46. carbon monoxide dehydrogenase / acetyl-CoA synthase 2 (rxn10477_c)
   2 ferredoxin (oxidized) 2[4Fe-4S] + CO + H2O <=> 2 ferredoxin (reduced) 2[4Fe-4S] + CO2 + 3 H+  (cytosol)

47. indolepyruvate ferredoxin oxidoreductase (phenylpyvurate) (rxn10562_c)
   CoA + Phenylpyruvate + 2 ferredoxin (oxidized) 2[4Fe-4S] <=> CO2 + H+ + Phenylacetyl-CoA + 2 ferredoxin (reduced) 2[4Fe-4S]  (cytosol)

48. Phenylacetyl-CoA oxygenase/reductase (rxn12776_c)
   O2 + Phenylacetyl-CoA + H2 <=> 1,2-Dihydroxy-1,2-dihydrophenylacetyl-CoA  (cytosol)

49. 1,2-Dihydroxy-1,2-dihydrophenylacetyl-CoA Hydratase/Isomerase/Ketothiolase complex (rxn12772_c)
   1,2-Dihydroxy-1,2-dihydrophenylacetyl-CoA + 2 H2O + CoA <=> Acetyl-CoA + H+ + (3S)-3-Hydroxyadipyl-CoA + H2  (cytosol)

50. Fatty acid oxidation (tetradecanoate) (rxn10105_c)
   6 NADH + PPi + AMP + 7 Acetyl-CoA + 7 H+ + 6 FADH2 => 6 H2O + ATP + 6 NAD + 7 CoA + 6 FAD + Myristic acid  (cytosol)

51. Lysophospholipase L2 (2-acylglycerophosphotidate, n-C14:0) (rxn08818_c), EC 3.1.1.5
   2-tetradecanoyl-sn-glycerol 3-phosphate + H2O <=> Myristic acid + 2 H+ + Glycerol-3-phosphate  (cytosol)

52. Phosphatidylglycerol synthase (n-C16:0) (rxn09111_c), EC 2.7.8.5
   CDP-1,2-dihexadecanoylglycerol + Glycerol-3-phosphate <=> Phosphatidylglycerophosphate dihexadecanoyl + CMP  (cytosol)

53. Lysophospholipase L2 (2-acylglycerophosphotidate, n-C18:0) (rxn08822_c), EC 3.1.1.5
   2-octadecanoyl-sn-glycerol 3-phosphate + H2O <=> ocdca + 2 H+ + Glycerol-3-phosphate  (cytosol)

54. Lysophospholipase L2 (2-acylglycerophosphotidate, n-C16:0) (rxn08820_c), EC 3.1.1.5
   2-hexadecanoyl-sn-glycerol 3-phosphate + H2O <=> 2 H+ + Glycerol-3-phosphate + Palmitate  (cytosol)

55. Phosphatidylglycerol synthase (n-C14:0) (rxn09109_c), EC 2.7.8.5
   Glycerol-3-phosphate + CDP-1,2-ditetradecanoylglycerol <=> CMP + Phosphatidylglycerophosphate ditetradecanoyl  (cytosol)

56. Phospholipase A1 (phosphatidate, n-C16:0) (periplasm) (rxn09126_c), EC 3.1.1.32
   1,2-dihexadecanoyl-sn-glycerol 3-phosphate + H2O <=> H+ + Palmitate + 2-hexadecanoyl-sn-glycerol 3-phosphate  (cytosol)

57. fatty acid synthase (n-C18:1) (rxn10667_c)
   3 NADPH + O2 + 4 H+ + Malonyl-CoA + Palmitate <=> 3 H2O + 3 NADP + CoA + CO2 + octadecenoate  (cytosol)

58. fatty-acid--CoA ligase (octadecenoate) (rxn09448_c)
   octadecenoate + ATP + CoA <=> PPi + AMP + Octadecenoyl-CoA  (cytosol)

59. Fatty acid oxidation (double bond on even num. carbon), peroxisomal (rxn09468_c)
   Octadecenoyl-CoA + 8 H2O + 8 NAD + NADPH + 8 O2 + 8 CoA <=> 8 NADH + NADP + 9 Acetyl-CoA + 8 H2O2 + 8 H+  (cytosol)

60. Fatty acid oxidation (octadecanoate) (rxn10106_c)
   8 NADH + PPi + AMP + 9 Acetyl-CoA + 9 H+ + 8 FADH2 => 8 H2O + ATP + 8 NAD + 9 CoA + 8 FAD + ocdca  (cytosol)

61. Phospholipase A1 (phosphatidate, n-C18:0) (periplasm) (rxn09128_c), EC 3.1.1.32
   H2O + 1,2-dioctadecanoyl-sn-glycerol 3-phosphate <=> H+ + ocdca + 2-octadecanoyl-sn-glycerol 3-phosphate  (cytosol)

62. (18:1) Desaturase (rxn33907_c), EC 1.14.99.-
   NADH + O2 + H+ + ocdca <=> 2 H2O + NAD + octadecenoate  (cytosol)

63. Fatty acid oxidation (octadecenoate) (rxn10643_c)
   8 H2O + ATP + 8 NAD + 9 CoA + 7 FAD + octadecenoate <=> 8 NADH + PPi + AMP + 9 Acetyl-CoA + 9 H+ + 7 FADH2  (cytosol)

64. Fatty acid oxidation (n-C16:0) (rxn10104_c)
   7 NADH + PPi + AMP + 8 Acetyl-CoA + 8 H+ + 7 FADH2 => Palmitate + 7 H2O + ATP + 7 NAD + 8 CoA + 7 FAD  (cytosol)

65. Cofactor Pool (cofactor_rxn)
   0.005 Ca2+ + 0.005 BIOT + 0.005 PAN + 0.005 Pyridoxol + 0.005 Folate + 0.005 Nicotinamide + 0.005 ABEE + 0.005 Riboflavin + 0.005 Thiamin + 0.005 Co2+ + 0.005 Mn2+ + 0.005 Mg + 0.005 Na+ + 0.005 Fe2+ + 0.005 K+ + 0.005 Cl- + 0.005 Acetyl-CoA + 0.0005 CoA + 0.0005 FAD + 0.005 NAD + 0.005 NADH + 0.005 NADP + 0.005 NADPH + 0.005 ATP + 0.005 ADP + 0.5 Phosphate + 0.005 PPi + 0.005 GTP + 0.005 GDP => Cofactor Pool  (cytosol)

66. B-Ketoacyl Synthetase (Palmitate, N-C16:0) (rxn05291_c)
   7 Malonyl-CoA + 14 NADPH + Acetyl-CoA + 20 H+ => 6 H2O + 14 NADP + 8 CoA + 7 CO2 + Palmitate  (cytosol)

67. Phospholipase A1 (phosphatidate, n-C14:0) (periplasm) (rxn09124_c), EC 3.1.1.32
   H2O + 1,2-ditetradecanoyl-sn-glycerol 3-phosphate <=> H+ + Myristic acid + 2-tetradecanoyl-sn-glycerol 3-phosphate  (cytosol)

68. rxn41598_c, EC 1.18.6.2
   40 H2O + 40 ATP + N2 + 12 Reduced-ferredoxins <=> 40 ADP + 40 Phosphate + 2 NH3 + 26 H+ + 3 H2 + 12 Oxidized-ferredoxins  (cytosol)

69. rxn41785_c, EC 1.17.1.11
   NAD + 2 Formate + 2 Oxidized-ferredoxins <=> NADH + 2 CO2 + H+ + 2 Reduced-ferredoxins  (cytosol)

70. 4-Aminobenzoate Hydroxylase (rxn18920_c), EC 1.14.13.27
   ABEE + O2 + 2 H+ + NADH-P-OR-NOP <=> H2O + CO2 + p-Aminophenol + NAD(P)+  (cytosol)

71. Protoporphyrinogen oxidase (rxn32239_c), EC 1.3.3.4
   ProtoporphyrinogenIX + 3 O2 + 6 H+ <=> Protoporphyrin + 6 H2O  (cytosol)

72. protoporphyrinogen oxidase (anaerobic) (rxn09180_c), EC 1.3.3.4
   3 Fumarate + ProtoporphyrinogenIX <=> 3 Succinate + Protoporphyrin  (cytosol)

73. rxn45777_c
   O2 + 2-Oxoglutarate + L-Methionine <=> CO2 + Succinate + L-Methionine S-oxide  (cytosol)

74. CDP-Diacylglycerol pyrophostatase (n-C14:0) (rxn08200_c), EC 3.6.1.26
   CDP-1,2-ditetradecanoylglycerol + H2O <=> 1,2-ditetradecanoyl-sn-glycerol 3-phosphate + CMP + H+  (cytosol)

75. diacylglycerol kinase (n-C14:0) (rxn08295_c), EC 2.7.1.107
   ATP + 1,2-Diacyl-sn-glycerol ditetradecanoyl <=> ADP + 1,2-ditetradecanoyl-sn-glycerol 3-phosphate  (cytosol)

76. myristoyl-UDP-glucosyltransferase (monoglucosyl) (rxn10281_c)
   1,2-Diacyl-sn-glycerol ditetradecanoyl + UDP-glucose <=> UDP + Monoglucosyl-1,2 dimyristoylglycerol  (cytosol)

77. myristoyl-UDP-glucosyltransferase (diglucosyl) (rxn10272_c)
   UDP-glucose + Monoglucosyl-1,2 dimyristoylglycerol <=> UDP + Diglucosyl-1,2 dimyristoylglycerol  (cytosol)

78. RNA transcription (rna_rxn)
   0.5 CTP + 0.5 UTP + 2 ATP + 0.5 GTP + H2O => RNA transcription + 2 ADP + 2 Phosphate + PPi  (cytosol)

79. Peptidoglycan synthesis (peptidoglycan_rxn)
   Undecaprenyl-diphospho-N-acetylmuramoyl-(N-acetylglucosamine)-L-alanyl-gamma-D-glutamyl-L-lysyl-D-alanyl-D-alanine + Undecaprenyl-diphospho-N-acetylmuramoyl--N-acetylglucosamine-L-ala-D-glu-meso-2-6-diaminopimeloyl-D-ala-D-ala + 4 ATP + H2O => generic peptidoglycan (mass) + Bactoprenyl diphosphate + 0.5 D-Alanine + 4 ADP + 4 Phosphate  (cytosol)

80. Gram positive cell wall biosynthesis (GmPos_cellwall)
   0.05 Teichoic acid + 1.5 generic peptidoglycan (mass) => Cell Wall polymer  (cytosol)

81. Lumped Isoleucine Synthesis (rxn33937_c), EC 1.1.1.86, 4.2.1.9
   NADPH + H+ + 2-Aceto-2-hydroxybutanoate <=> 3MOP + H2O + NADP  (cytosol)

82. CDP-Diacylglycerol pyrophostatase (n-C16:0) (rxn08202_c), EC 3.6.1.26
   CDP-1,2-dihexadecanoylglycerol + H2O <=> CMP + H+ + 1,2-dihexadecanoyl-sn-glycerol 3-phosphate  (cytosol)

83. diacylglycerol kinase (n-C16:0) (rxn34879_c), EC 2.7.1.107
   ATP + 1,2-Diacyl-sn-glycerol dihexadecanoyl <=> ADP + 1,2-dihexadecanoyl-sn-glycerol 3-phosphate  (cytosol)

84. nitrite oxidase (rxn14184_c)
   O2 + 2 Nitrite => 2 H+ + 2 Nitrate  (cytosol)

85. mevalonate kinase (gtp) (rxn09615_c)
   GTP + Mevalonic acid <=> GDP + H+ + 5-phosphomevalonate  (cytosol)

86. Teichoic acid biosynthesis (teichoicacid_rxn)
   N-Acetyl-beta-D-mannosaminyl-1,4-N-acetyl-D- glucosaminyldiphosphoundecaprenol + CDPglycerol => Teichoic acid + CMP  (cytosol)

87. Hydrogen selenide:NADP+ oxidoreductase (rxn06418_c), EC 1.8.1.2
   3 H2O + 3 NADPH + Selenide <=> 3 NADP + 10 H+ + Selenite  (cytosol)

88. cardiolipin hydrolase (periplasm, n-C18:0) (rxn08224_c)
   cardiolipin tetraoctadecanoyl + H2O <=> 1,2-dioctadecanoyl-sn-glycerol 3-phosphate + Phosphatidylglycerol dioctadecanoyl  (cytosol)

89. cardiolipin synthase (periplasmic, n-C18:0) (rxn08231_c)
   2 Phosphatidylglycerol dioctadecanoyl <=> Glycerol + cardiolipin tetraoctadecanoyl  (cytosol)

Genes: lcr:LCRIS_00184, cno:NT01CX_2157, lae:LBAT_0196, lhe:lhv_0191, lde:LDBND_0216, vac:E4Z98_02665, gsn:YC6258_02344, roc:HF520_02550, carc:NY10_944, lbu:LBUL_0199, stc:str2006, ldb:Ldb0225, sang:SAIN_1206, bcq:BCQ_2919, lkl:DKL58_08265, lam:LA2_04660, lcr:LCRIS_00888, lcr:LCRIS_00895, lcr:LCRIS_00731, gak:X907_0578, bsym:CIT39_26695, rpe:RPE_1761, cad:Curi_c25190, brs:S23_10390, lcr:LCRIS_00971, lcr:LCRIS_00970, lcr:LCRIS_00969, mro:MROS_1678, rva:Rvan_3095, dtu:Dtur_1211, dal:Dalk_2742, lcr:LCRIS_00412, aae:aq_1630, pri:PRIO_2916, lcr:LCRIS_00968, lcr:LCRIS_01619, lcr:LCRIS_01634, mbu:Mbur_1899, gba:J421_2715, mbu:Mbur_2108, llm:llmg_2331, lcr:LCRIS_00842, lam:LA2_08280, lcr:LCRIS_00410, aaz:ADJ80_06105, rpc:RPC_0660, keu:S101446_02031, wko:WKK_03690, rrt:4535765_02472, lcr:LCRIS_00560, lrs:PX52LOC_03356, lai:LAC30SC_08105, lcr:LCRIS_01417, lcr:LCRIS_01647, lcr:LCRIS_01858, lcr:LCRIS_01859, noa:BKM31_32915, lxy:O159_27230, lcr:LCRIS_00018, lcr:LCRIS_01046, lai:LAC30SC_04890, reh:H16_B1699, nsa:Nitsa_1273, lcr:LCRIS_00906, lagg:B0E33_10030, lcr:LCRIS_01493, hmu:Hmuk_1450, lac:LBA1001, hmc:HYPMC_1765, str:Sterm_3633, lcr:LCRIS_01418